Lactobacillus delbrueckii strain Lacto_22L (Tjmoutinho/Lactobacillus): Anthocyanin biosynthesis
Organism: Lactobacillus delbrueckii
6 reactions and 1 gene.
The model file names no subsystems; reactions are grouped by the subsystem or pathway that their identifiers have in BiGG, VMH, KEGG or MetaCyc, so a group may be only a fragment of its pathway.

1. hydroxycinnamoyl-CoA:anthocyanidin 3,5-diglucoside 5-O-glucoside-6'''-O-hydroxycinnamoyltransferase, EC 2.3.1.153
   4-Coumaroyl-CoA + Pelargonin <=> CoA + Pelargonidin 3-O-beta-D-glucoside 5-O-(6-coumaroyl-beta-D-glucoside)  (cytosol)
   Genes: 1584_._14_._peg_._1125

2. hydroxycinnamoyl-CoA:anthocyanidin 3,5-diglucoside 5-O-glucoside-6'''-O-hydroxycinnamoyltransferase, EC 2.3.1.153
   Caffeoyl-CoA + Cyanin <=> CoA + Cyanidin 3-glucoside 5-caffeoylglucoside  (cytosol)
   Genes: 1584_._14_._peg_._1125

3. hydroxycinnamoyl-CoA:anthocyanidin 3,5-diglucoside 5-O-glucoside-6'''-O-hydroxycinnamoyltransferase, EC 2.3.1.153
   Caffeoyl-CoA + Delphin <=> CoA + Delphinidin 3-glucoside 5-caffoyl-glucoside  (cytosol)
   Genes: 1584_._14_._peg_._1125

4. hydroxycinnamoyl-CoA:anthocyanidin 3,5-diglucoside 5-O-glucoside-6'''-O-hydroxycinnamoyltransferase, EC 2.3.1.153
   4-Coumaroyl-CoA + Delphin <=> CoA + Delphinidin 3-O-beta-D-glucoside 5-O-(6-coumaroyl-beta-D-glucoside)  (cytosol)
   Genes: 1584_._14_._peg_._1125

5. hydroxycinnamoyl-CoA:anthocyanidin 3,5-diglucoside 5-O-glucoside-6'''-O-hydroxycinnamoyltransferase, EC 2.3.1.153
   Caffeoyl-CoA + Pelargonin <=> CoA + Pelargonidin 3-glucoside 5-caffeoylglucoside  (cytosol)
   Genes: 1584_._14_._peg_._1125

6. hydroxycinnamoyl-CoA:anthocyanidin 3,5-diglucoside 5-O-glucoside-6'''-O-hydroxycinnamoyltransferase, EC 2.3.1.153
   4-Coumaroyl-CoA + Cyanin <=> CoA + Cyanidin 3-O-beta-D-glucoside 5-O-(6-coumaroyl-beta-D-glucoside)  (cytosol)
   Genes: 1584_._14_._peg_._1125